One subsystem of RAW264_7_v3 (chebaleksandr/MACROPHAGE_BI_2018), a genome-scale metabolic model of Mus musculus: 8 reactions and 14 genes.

reaction | equation | compartment | EC | gene rule | PMID
Glutathione peroxidase  mitochondria | 2 Reduced glutathione + Hydrogen peroxide <=> Oxidized glutathione + 2 H2O | mitochondrion | 1.11.1.9 | (Prdx3) or (Prdx3) or (Gpx4) | -
Alanyl aminopeptidase (cys-gly) (e) | Cys-Gly + H2O => L-Cysteine + Glycine | extracellular | 3.4.11.1, 3.4.11.2, 3.4.11.23 | Anpep | -
Gamma-glutamylcyclotransferase | 5-L-Glutamyl-L-alanine [extracellular] => 5-Oxoproline [cytoplasm] + L-Alanine [cytoplasm] | several | - | Ggct | -
OPAHir | 5-Oxoproline + ATP + 2 H2O => ADP + L-Glutamate + H+ + Phosphate | cytoplasm | - | Oplah | -
Gamma-glutamylcysteine synthetase | ATP + L-Cysteine + L-Glutamate => ADP + gamma-L-Glutamyl-L-cysteine + H+ + Phosphate | cytoplasm | 6.3.2.2 | (Gclc) and (Gclm) | -
Glutathione synthetase | ATP + gamma-L-Glutamyl-L-cysteine + Glycine => ADP + Reduced glutathione + H+ + Phosphate | cytoplasm | 6.3.2.3 | Gss | -
GTHP | 2 Reduced glutathione + Hydrogen peroxide <=> Oxidized glutathione + 2 H2O | cytoplasm | - | (Prdx2) or (Prdx1) or (Gpx2) or (Gpx1) or (Prdx1) or (Gpx1) or (Prdx1) or (Prdx2) or (Gpx4) or (Prdx2) | -
G-glutamyltransferase (e) | L-Alanine [cytoplasm] + Reduced glutathione [cytoplasm] => Cys-Gly [extracellular] + 5-L-Glutamyl-L-alanine [extracellular] | several | - | (S0001) or (Ggt1) or (Ggt1) or (Ggt1) | -

Genes: Anpep, Ggct, Gclc, Gclm, Prdx2, Prdx1, Gpx2, Gpx1, Gpx4, Prdx3, Gss, S0001, Ggt1, Oplah

Subsystem: Glutathione Metabolism